Terpenoid backbone biosynthesis in an organism or community that the file does not name
Subsystem of bin10.mdl (vicru93/Community-scale-metabolic-modelling-in-AD), a genome-scale metabolic model of an organism or community that the file does not name. It holds 11 reactions and 14 genes.
The model file names no subsystems; reactions are grouped by the subsystem or pathway that their identifiers have in BiGG, VMH, KEGG or MetaCyc, so a group may be only a fragment of its pathway.

1. dimethyallyl diphosphate:NADP+ oxidoreductase (rxn04996_c0), EC 1.17.1.2
   NADPH + H+ + 1-Hydroxy-2-methyl-2-butenyl 4-diphosphate → H2O + NADP + DMAPP  (cytosol)
   Genes: g_Roseburia_Cs_.CDS.459 and g_Roseburia_Cs_.CDS.459_mRNA

2. Dimethylallyl-diphosphate:isopentenyl-diphosphate (rxn01213_c0), EC 2.5.1.1
   Isopentenyldiphosphate + DMAPP → PPi + H+ + Geranyldiphosphate  (cytosol)

3. Geranyl-diphosphate:isopentenyl-diphosphate geranyltrans-transferase (rxn01466_c0), EC 2.5.1.10
   Isopentenyldiphosphate + Geranyldiphosphate → PPi + H+ + Farnesyldiphosphate  (cytosol)
   Genes: g_Roseburia_Cs_.CDS.2466_mRNA and g_Roseburia_Cs_.CDS.2466

4. (2E,6E)-farnesyl-diphosphate:isopentenyl-diphosphate farnesyltranstransferase (adding 4 isopentenyl units) (rxn16108_c0), EC 2.5.1.30
   4 Isopentenyldiphosphate + Farnesyldiphosphate → 4 PPi + 4 H+ + all-trans-Heptaprenyl diphosphate  (cytosol)
   Genes: g_Roseburia_Cs_.CDS.2130 and g_Roseburia_Cs_.CDS.2130_mRNA

5. 1-Deoxy-D-xylulose-5-phosphate isomeroreductase (rxn03958_c0), EC 1.1.1.267
   NADP + 2-C-methyl-D-erythritol4-phosphate ⇌ NADPH + H+ + 1-deoxy-D-xylulose5-phosphate  (cytosol)
   Genes: g_Roseburia_Cs_.CDS.124_mRNA and g_Roseburia_Cs_.CDS.124

6. 1-hydroxy-2-methyl-2-(E)-butenyl 4-diphosphate reductase (dmpp) (rxn08352_c0), EC 1.17.1.2
   NADH + H+ + 1-Hydroxy-2-methyl-2-butenyl 4-diphosphate → H2O + NAD + DMAPP  (cytosol)
   Genes: (g_Roseburia_Cs_.CDS.459 and g_Roseburia_Cs_.CDS.459_mRNA) or g_Roseburia_Cs_.CDS.459

7. isopentenyl-diphosphate:NAD+ oxidoreductase (rxn08756_c0), EC 1.17.1.2
   NADH + H+ + 1-Hydroxy-2-methyl-2-butenyl 4-diphosphate → H2O + NAD + Isopentenyldiphosphate  (cytosol)
   Genes: g_Roseburia_Cs_.CDS.459 and g_Roseburia_Cs_.CDS.459_mRNA

8. CTP: 2-C-Methyl-D-erythritol 4-phosphate cytidylyltransferase (rxn03907_c0), EC 2.7.7.60
   CTP + 2-C-methyl-D-erythritol4-phosphate → PPi + 4--cytidine5-diphospho-2-C-methyl-D-erythritol  (cytosol)
   Genes: g_Roseburia_Cs_.CDS.1932_mRNA and g_Roseburia_Cs_.CDS.1932

9. ATP:4-(Cytidine 5'-diphospho)-2-C-methyl-D-erythritol 2-phosphotransferase (rxn03908_c0), EC 2.7.1.148
   ATP + 4--cytidine5-diphospho-2-C-methyl-D-erythritol → ADP + H+ + 2-phospho-4--cytidine5-diphospho-2-C-methyl-D-erythritol  (cytosol)
   Genes: g_Roseburia_Cs_.CDS.639_mRNA and g_Roseburia_Cs_.CDS.639

10. 2-Phospho-4-(cytidine 5'-diphospho)-2-C-methyl-D-erythritol CMP-lyase (cyclizing) (rxn03910_c0), EC 4.6.1.12
   2-phospho-4--cytidine5-diphospho-2-C-methyl-D-erythritol ⇌ CMP + 2-C-methyl-D-erythritol2-4-cyclodiphosphate  (cytosol)
   Genes: g_Roseburia_Cs_.CDS.2183 and g_Roseburia_Cs_.CDS.2183_mRNA

11. isopentenyl-diphosphate:NAD(P)+ oxidoreductase (rxn04113_c0), EC 1.17.1.2
   NADPH + H+ + 1-Hydroxy-2-methyl-2-butenyl 4-diphosphate → H2O + NADP + Isopentenyldiphosphate  (cytosol)
   Genes: (g_Roseburia_Cs_.CDS.459 and g_Roseburia_Cs_.CDS.459_mRNA) or g_Roseburia_Cs_.CDS.459